One subsystem of iJO1366 (lolmomarchal/BMI_206_project), a genome-scale metabolic model of Escherichia coli str. K-12 substr. MG1655: 9 reactions and 12 genes.

reaction | equation | compartment | EC | gene rule | PMID
alanine racemase | L-alanine ⇌ D-alanine | cytoplasm | 5.1.1.1 | dadX [b1190] or alr [b4053] | -
D-Amino acid dehydrogenase | D-alanine + FAD + H2O → FADH2(2-) + ammonium + pyruvate | cytoplasm | 1.4.99.1 | dadA [b1189] | -
L-alanine transaminase | 2-oxoglutarate(2-) + L-alanine ⇌ L-glutamate(1-) + pyruvate | cytoplasm | 2.6.1.2 | alaA [b2290] or alaC [b2379] | -
aspartate transaminase | 2-oxoglutarate(2-) + L-aspartate(1-) ⇌ L-glutamate(1-) + oxaloacetate(2-) | cytoplasm | 2.6.1.1 | aspC [b0928] | -
L-asparaginase | L-asparagine + H2O → L-aspartate(1-) + ammonium | periplasm | 3.5.1.1 | ansB [b2957] | -
L-asparaginase | L-asparagine + H2O → L-aspartate(1-) + ammonium | cytoplasm | 3.5.1.1 | ansA [b1767] or iaaA [b0828] | -
asparagine synthase (glutamine-hydrolysing) | L-aspartate(1-) + ATP(4-) + L-glutamine + H2O → adenosine 5'-monophosphate(2-) + L-asparagine + L-glutamate(1-) + hydron + diphosphate(3-) | cytoplasm | 6.3.5.4 | asnB [b0674] | -
asparagine synthetase | L-aspartate(1-) + ATP(4-) + ammonium → adenosine 5'-monophosphate(2-) + L-asparagine + hydron + diphosphate(3-) | cytoplasm | 6.3.1.1 | asnA [b3744] | -
L-aspartase | L-aspartate(1-) → fumarate(2-) + ammonium | cytoplasm | 4.3.1.1 | aspA [b4139] | -

Genes: dadX, alr, alaA, alaC, ansA, iaaA, ansB, asnB, asnA, aspA, aspC, dadA

Subsystem: Alanine and Aspartate Metabolism